One subsystem of halo_keggmodel_20 (Halo-GEM), a genome-scale metabolic model of an organism that the file does not name: 3 reactions and 2 genes.

1. phosphatidylcholine 2-acylhydrolase, EC 3.1.1.4
   H2O + Phosphatidylcholine <=> Arachidonate + 1-Acyl-sn-glycero-3-phosphocholine  (system)
   Genes: g3182
   Note: Included by getKEGGModelFromOrganism (using HMMs)

2. Glutathione: 5-HPETE oxidoreductase, EC 1.11.1.9
   2 Glutathione + 5(S)-HPETE => H2O + Glutathione disulfide + 5(S)-HETE  (system)
   Genes: g0857
   Note: Included by getKEGGModelFromOrganism (using HMMs)

3. Glutathione: 15-HPETE oxidoreductase, EC 1.11.1.9
   2 Glutathione + 15(S)-HPETE => H2O + Glutathione disulfide + (15S)-15-Hydroxy-5,8,11-cis-13-trans-eicosatetraenoate  (system)
   Genes: g0857
   Note: Included by getKEGGModelFromOrganism (using HMMs)

Genes: g3182, g0857

Subsystem: Arachidonic acid metabolism